Path2Models BMID000000140553: C5-Branched dibasic acid metabolism
Organism: Bacillus megaterium (strain ATCC 12872 / QMB1551)
6 reactions and 18 genes.
The model assigns no subsystems; reactions are grouped by the KEGG pathway of their KEGG reaction, so a group may be only a fragment of its pathway. Arrows are two-way because the pipeline did not curate directions.

reaction | equation | compartment | EC | gene rule | PMID
MNXR15483_i: R03898 | H2O + citraconate(2-) ⇌ D-erythro-3-methylmalate(2-) | intracellular | 4.2.1.35 | BMQ_4694 or BMQ_4695 | -
MNXR14719_i: (2R,3S)-3-methylmalate:NAD+ oxidoreductase | NADH(2-) + CO(2) + 2-oxobutanoate ⇌ D-erythro-3-methylmalate(2-) + NAD(+) | intracellular | 1.1.1.85, 1.1.1.n5 | BMQ_1620 or BMQ_4696 | -
MNXR7636_i: (R)-2-Methylmalate hydro-lyase | H2O + citraconate(2-) ⇌ D-citramalate(2-) | intracellular | 4.2.1.35 | BMQ_4694 or BMQ_4695 | -
MNXR392_i: pyruvate:pyruvate acetaldehydetransferase (decarboxylating) | H(+) + 2 pyruvate ⇌ CO(2) + 2-acetyllactate | intracellular | 2.2.1.6, 4.1.3.18 | BMQ_0789 or BMQ_0953 or BMQ_1706 or BMQ_4699 or BMQ_4700 or MetaCyc_GHSY_789_MONOMER or MetaCyc_GHSY_953_MONOMER or MetaCyc_GHSY_1706_MONOMER or MetaCyc_GHSY_4699_MONOMER or MetaCyc_GHSY_4700_MONOMER | -
MNXR391_i: 2-Acetolactate carboxy-lyase | H(+) + 2-acetyllactate ⇌ CO(2) + (R)-acetoin | intracellular | 4.1.1.5 | BMQ_0788 or MetaCyc_GHSY_788_MONOMER | -
MNXR3139_i: Itaconate:CoA ligase (ADP-forming) | CoA + itaconate(2-) + ATP ⇌ itaconyl-CoA(5-) + ADP + phosphate | intracellular | 6.2.1.5 | BMQ_4204 or BMQ_4205 | -

Genes: BMQ_4694, BMQ_4695, BMQ_1620, BMQ_4696, BMQ_0789, BMQ_0953, BMQ_1706, BMQ_4699, BMQ_4700, MetaCyc_GHSY_789_MONOMER, MetaCyc_GHSY_953_MONOMER, MetaCyc_GHSY_1706_MONOMER, MetaCyc_GHSY_4699_MONOMER, MetaCyc_GHSY_4700_MONOMER, BMQ_0788, MetaCyc_GHSY_788_MONOMER, BMQ_4204, BMQ_4205